Pathway: Methane metabolism - Streptococcus pneumoniae CGSP14 (serotype 14)
KEGG pathway spw00680
Organism: Streptococcus pneumoniae CGSP14 (serotype 14) (Prokaryotes > Bacteria > Bacilli > Streptococcus)
Genes are placed on KEGG's reference pathway by orthology. The organism may not use every step.
Class: Metabolism > Energy metabolism

Formaldehyde assimilation, ribulose monophosphate pathway (module M00345, partly present)
Step 1: D-Ribulose 5-phosphate + Formaldehyde => D-arabino-Hex-3-ulose 6-phosphate. Reaction R05338. No gene is listed for this step.
Step 2: D-arabino-Hex-3-ulose 6-phosphate => D-Fructose 6-phosphate. Reaction R05339. No gene is listed for this step.
Step 3: D-Fructose 6-phosphate => D-Fructose 1,6-bisphosphate. ATP + D-Fructose 6-phosphate <=> ADP + D-Fructose 1,6-bisphosphate (R00756, EC 2.7.1.11). Catalysed by 6-phosphofructokinase 1: pfkA (SPCG_0872).
Step 4: D-Fructose 1,6-bisphosphate <=> D-Glyceraldehyde 3-phosphate. D-Fructose 1,6-bisphosphate <=> Glycerone phosphate + D-Glyceraldehyde 3-phosphate (R01068, EC 4.1.2.13). Catalysed by fructose-bisphosphate aldolase, class II: fba (SPCG_0566).

Further reactions
* Glycine => L-Serine. 5,10-Methylenetetrahydrofolate + Glycine + H2O <=> Tetrahydrofolate + L-Serine (R00945, EC 2.1.2.1). Catalysed by glycine hydroxymethyltransferase: glyA (SPCG_1002).
* 2-Phospho-D-glycerate <=> Phosphoenolpyruvate. 2-Phospho-D-glycerate <=> Phosphoenolpyruvate + H2O (R00658, EC 4.2.1.11). Catalysed by enolase 1/2/3: eno (SPCG_1150).
* Phosphoenolpyruvate => Oxaloacetate. Orthophosphate + Oxaloacetate <=> H2O + Phosphoenolpyruvate + CO2 (R00345, EC 4.1.1.31). Catalysed by phosphoenolpyruvate carboxylase: ppc (SPCG_1212).
* Acetate <=> Acetyl phosphate. ATP + Acetate <=> ADP + Acetyl phosphate (R00315, EC 2.7.2.1). Catalysed by acetate kinase: SPCG_2010.
* Acetyl phosphate <=> Acetyl-CoA. Acetyl-CoA + Orthophosphate <=> CoA + Acetyl phosphate (R00230, EC 2.3.1.8). Catalysed by phosphate acetyltransferase: pta (SPCG_1179).
* O-Phospho-L-serine => L-Serine. O-Phospho-L-serine + H2O <=> L-Serine + Orthophosphate (R00582, EC 3.1.3.3). Catalysed by phosphoserine phosphatase: SPCG_1155.
* L-Serine => 5,10-Methylenetetrahydromethanopterin. L-Serine + 5,6,7,8-Tetrahydromethanopterin <=> 5,10-Methylenetetrahydromethanopterin + Glycine + H2O (R09099, EC 2.1.2.1). Catalysed by glycine hydroxymethyltransferase: glyA.
* 2-Phospho-D-glycerate <=> 3-Phospho-D-glycerate (R01518, EC 5.4.2.11). Catalysed by 2,3-bisphosphoglycerate-dependent phosphoglycerate mutase: gpmA (SPCG_1628).
